One subsystem of 1122992.3 (emmamglass/bacterialvaginosis_interactions), a genome-scale metabolic model of Hoylesella timonensis 4401737 = DSM 22865 = JCM 15640: 14 reactions and 14 genes.
The model file names no subsystems; reactions are grouped by the subsystem or pathway that their identifiers have in BiGG, VMH, KEGG or MetaCyc, so a group may be only a fragment of its pathway.
Identifiers like hmr:Hipma_1247 are KEGG genes, often of other species, which seem to stand in for this genome's matching genes.

1. Gtp 8,9-Hydrolase, EC 3.5.4.16
   H2O + GTP => Formamidopyrimidine nucleoside triphosphate + H+  (cytosol)
   Genes: hmr:Hipma_1247 or peo:AS203_01990 or wsu:WS2117

2. Formamidopyrimidine Nucleoside Triphosphate Amidohydrolase, EC 3.5.4.16
   H2O + Formamidopyrimidine nucleoside triphosphate <=> Formate + 2,5-Diaminopyrimidine nucleoside triphosphate + H+  (cytosol)
   Genes: hmr:Hipma_1247 or peo:AS203_01990 or wsu:WS2117

3. 2,5-Diaminopyrimidine Nucleoside Triphosphate Mutase, EC 3.5.4.16
   2,5-Diaminopyrimidine nucleoside triphosphate <=> 2,5-Diamino-6-(5'-triphosphoryl-3',4'-trihydroxy-2'-oxopentyl)- amino-4-oxopyrimidine  (cytosol)
   Genes: hmr:Hipma_1247 or peo:AS203_01990 or wsu:WS2117

4. 2-Amino-4-Hydroxy-6-(Erythro-1,2,3-Trihydroxypropyl) Dihydropteridine Triphosphate Hydrolase, EC 3.5.4.16
   2,5-Diamino-6-(5'-triphosphoryl-3',4'-trihydroxy-2'-oxopentyl)- amino-4-oxopyrimidine => 7,8-Dihydroneopterin 3'-triphosphate + H2O  (cytosol)
   Genes: hmr:Hipma_1247 or peo:AS203_01990 or wsu:WS2117

5. 2-Amino-4-Hydroxy-6-(Erythro-1,2,3-Trihydroxypropyl) Dihydropteridine Triphosphate Phosphohydrolase (Alkaline Optimum), EC 3.1.3.1
   3 H2O + 7,8-Dihydroneopterin 3'-triphosphate => 3 Phosphate + 2 H+ + Dihydroneopterin  (cytosol)
   Genes: pro:HMPREF0669_01077 or llm:llmg_1854

6. Dihydroneopterin Aldolase, EC 4.1.2.25
   Dihydroneopterin <=> Glycolaldehyde + 6-hydroxymethyl dihydropterin  (cytosol)
   Genes: poc:NCTC13071_02246

7. 2-amino-4-hydroxy-6-hydroxymethyldihydropteridine diphosphokinase, EC 2.7.6.3
   6-hydroxymethyl dihydropterin + ATP <=> 2-Amino-4-hydroxy-6-hydroxymethyl-7-8-dihydropteridinediphosphate + AMP + 2 H+  (cytosol)
   Genes: poc:NCTC13071_01675 or pdt:Prede_2680

8. (2-amino-4-hydroxy-7,8-dihydropteridin-6-yl)methyl-diphosphate:4-aminobenzoate 2-amino-4-hydroxydihydropteridine-6-methenyltransferase, EC 2.5.1.15
   ABEE + 2-Amino-4-hydroxy-6-hydroxymethyl-7-8-dihydropteridinediphosphate => Dihydropteroate + PPi  (cytosol)
   Genes: poc:NCTC13071_02557

9. 2-Amino-4-hydroxy-6-hydroxymethyl-7,8-dihydropteridine:4-, EC 2.5.1.15
   ABEE + 6-hydroxymethyl dihydropterin <=> H2O + Dihydropteroate  (cytosol)
   Genes: poc:NCTC13071_02557

10. 7,8-dihydrofolate synthetase, EC 6.3.2.12, 6.3.2.17
   ATP + L-Glutamate + Dihydropteroate => ADP + Phosphate + H+ + Dihydrofolate  (cytosol)
   Genes: pmz:HMPREF0659_A7254

11. 2-Amino-4-Hydroxy-6-(Erythro-1,2,3-Trihydroxypropyl) Dihydropteridine Triphosphate Lyase, EC 4.2.3.12
   7,8-Dihydroneopterin 3'-triphosphate <=> 6-Pyruvoyltetrahydropterin + Triphosphate  (cytosol)
   Genes: pary:A4V02_07255

12. 7,8-Dihydroneopterin 3'-Triphosphate Acetaldehyde-Lyase (6-Carboxy-5,6,7,8-Tetrahydropterin And Triphosphate-Forming), EC 4.1.2.50
   H2O + 7,8-Dihydroneopterin 3'-triphosphate <=> 2-amino-4-oxo-3,4,5,6,7,8-hexahydropteridine-6-carboxylate + H+ + Acetaldehyde + Triphosphate  (cytosol)
   Genes: pary:A4V02_07255

13. Molybdenum Cofactor Biosynthesis Protein 1, EC 4.1.99.18
   H2O + GTP => 8-amino-2,12,12-trihydroxy-4,4a,5a,6,9,10,11,11a,12,12a-decahydro-[1,3,2]dioxaphosphinino[4',5':5,6]pyrano[3,2-g]pteridine 2-oxide + PPi + H+  (cytosol)
   Genes: mtuh:I917_06110 or sin:YN1551_1068

14. 7-carboxy-7-carbaguanine:ammonia ligase (ADP-forming), EC 6.3.4.20
   2-amino-4-oxo-4,7-dihydro-3H-pyrrolo[2,3-d]pyrimidine-5-carboxylate + ATP + NH3 => 7-Cyano-7-deazaguanine + H2O + ADP + Phosphate + H+  (cytosol)
   Genes: pru:PRU_2594

Genes: poc:NCTC13071_01675, pdt:Prede_2680, hmr:Hipma_1247, peo:AS203_01990, wsu:WS2117, mtuh:I917_06110, sin:YN1551_1068, poc:NCTC13071_02557, poc:NCTC13071_02246, pro:HMPREF0669_01077, llm:llmg_1854, pru:PRU_2594, pmz:HMPREF0659_A7254, pary:A4V02_07255

Subsystem: Folate biosynthesis